One subsystem of AGORA2 Bacteroides acidifaciens JCM 10556, a genome-scale metabolic model of Bacteroides acidifaciens JCM 10556, version 2.01: 3 reactions and 7 genes.

reaction | equation | compartment | EC | gene rule | PMID
Acetyl Coenzyme A Carboxylase | Acetyl-CoA + ATP + Bicarbonate => ADP + H+ + Malonyl-CoA + phosphate | cytosol | 6.4.1.2 | Bacteroides_acidifaciens_JCM_10556__.RAST.CDS.2019 | -
Malonyl Coenzyme A-Acp Transacylase | acyl carrier protein + Malonyl-CoA <=> CoA + Malonyl-[acyl-carrier protein] | cytosol | 2.3.1.85 | Bacteroides_acidifaciens_JCM_10556__.RAST.CDS.2681 | -
Acetyl Coenzyme A Acp Transacylase | acyl carrier protein + Acetyl-CoA <=> Acetyl-ACP + CoA | cytosol | 2.3.1.38 | Bacteroides_acidifaciens_JCM_10556__.RAST.CDS.3382 and (Bacteroides_acidifaciens_JCM_10556__.RAST.CDS.3802 or Bacteroides_acidifaciens_JCM_10556__.RAST.CDS.5253 or Bacteroides_acidifaciens_JCM_10556__.RAST.CDS.3803 or Bacteroides_acidifaciens_JCM_10556__.RAST.CDS.3805) | -

Genes: Bacteroides_acidifaciens_JCM_10556__.RAST.CDS.2019, Bacteroides_acidifaciens_JCM_10556__.RAST.CDS.3382, Bacteroides_acidifaciens_JCM_10556__.RAST.CDS.3802, Bacteroides_acidifaciens_JCM_10556__.RAST.CDS.5253, Bacteroides_acidifaciens_JCM_10556__.RAST.CDS.3803, Bacteroides_acidifaciens_JCM_10556__.RAST.CDS.3805, Bacteroides_acidifaciens_JCM_10556__.RAST.CDS.2681

Subsystem: Fatty acid oxidation